cl2-2b_transposed_filled_constrained (YahyaFarooqi/AntiGEM): Alanine and Aspartate Metabolism
Organism: Bacillus subtilis subsp. subtilis str. 168
4 reactions and 6 genes.
The model file names no subsystems; reactions are grouped by the subsystem or pathway that their identifiers have in BiGG, VMH, KEGG or MetaCyc, so a group may be only a fragment of its pathway.

1. Alanine racemase (ALAR), EC 5.1.1.1
   L-Alanine => D-Alanine  (cytosol)
   Genes: alrA

2. L-alanine transaminase (ALATA_L), EC 2.6.1.2
   L-Glutamate + Pyruvate => 2-Oxoglutarate + L-Alanine  (cytosol)
   Genes: yugH

3. Asparagine synthase (glutamine-hydrolysing) (ASNS1), EC 6.3.5.4
   L-Aspartate + ATP + L-Glutamine + H2O => AMP + L-Asparagine + L-Glutamate + H+ + Diphosphate  (cytosol)
   Genes: asnB or asnO or asnH

4. Aspartate transaminase (ASPTA), EC 2.6.1.1
   L-Glutamate + Oxaloacetate => 2-Oxoglutarate + L-Aspartate  (cytosol)
   Genes: aspB

Genes: alrA, yugH, asnB, asnO, asnH, aspB